Carbohydrates and related molecules in an organism or community that the file does not name
Subsystem of A3R12 (sirno/niche_expansion_data), a genome-scale metabolic model of an organism or community that the file does not name. It holds 6 reactions and 3 genes.
The model file names no subsystems; reactions are grouped by the subsystem or pathway that their identifiers have in BiGG, VMH, KEGG or MetaCyc, so a group may be only a fragment of its pathway.

reaction | equation | compartment | EC | gene rule | PMID
ALDD3: Aldehyde dehydrogenase  propanal  NAD | H2O + NAD+ + Propanal -> 2 H+ + NADH + Propionate (n-C3:0) | cytosol | - | SEED_fig_6666666_304701_peg_1318 | -
ALDD31_1: Aldehyde dehydrogenase  aminoacetaldehyde  NAD | H2O + NAD+ + Aminoacetaldehyde -> Glycine + H+ + NADH | cytosol | - | SEED_fig_6666666_304701_peg_1318 | -
ALDD6: Aldehyde dehydrogenase  hexanal  NAD | H2O + NAD+ + Hexanal -> 2 H+ + Hexanoate (n-C6:0) + NADH | cytosol | 1.2.1.3, 1.2.1.36, 1.2.1.48 | SEED_fig_6666666_304701_peg_1318 | -
FORAMD | H2O + Formamide -> Formate + Ammonium | cytosol | 3.5.1.49 | SEED_fig_6666666_304701_peg_2914 | -
GLXCBL: Glyoxalate carboligase | 2 Glyoxylate + H+ -> CO2 + 2 Hydroxy 3 oxopropanoate | cytosol | 4.1.1.47 | - | -
HOXPRx: 2 hydroxy 3 oxopropionate reductase  NAD | (R)-Glycerate + NAD+ <-> H+ + NADH + 2 Hydroxy 3 oxopropanoate | cytosol | 1.1.1, 1.1.1.60 | SEED_fig_6666666_304701_peg_3681 | -

Genes: SEED_fig_6666666_304701_peg_1318, SEED_fig_6666666_304701_peg_2914, SEED_fig_6666666_304701_peg_3681